AGORA2 Staphylococcus aureus M0427: Tyrosine metabolism
Organism: Staphylococcus aureus M0427
3 reactions and 4 genes.

- Nicotinamide adenine dinucleotide + Prephenate → 3-(4-hydroxyphenyl)pyruvate + Carbon dioxide + Nicotinamide adenine dinucleotide - reduced in the cytosol. prephenate dehydrogenase (EC 1.3.1.12), encoded by 1157029.3.1251_15.peg.
- 2-Oxoglutarate + L-tyrosine ⇌ 3-(4-hydroxyphenyl)pyruvate + L-glutamate in the cytosol. Tyrosine Transaminase (EC 2.6.1.1, 2.6.1.5, 2.6.1.57, 2.6.1.9), encoded by 1157029.3.1818_21.peg or 1157029.3.635_17.peg.
- Nicotinamide adenine dinucleotide phosphate + Prephenate → 3-(4-hydroxyphenyl)pyruvate + Carbon dioxide + Nicotinamide adenine dinucleotide phosphate - reduced in the cytosol. PrephenateNADP+ oxidoreductase(decarboxylating) (EC 1.3.1.13), encoded by U11_RS10285.

Genes: 1157029.3.1251_15.peg, U11_RS10285, 1157029.3.1818_21.peg, 1157029.3.635_17.peg